# Cardiolipin Biosynthesis CL(18:2(9Z,12Z)/14:0/20:3(11Z,14Z,17Z)/20:5(5Z,8Z,11Z,14Z,17Z)) (SMP0216748)

Organism: Homo sapiens
Category: Metabolite Pathway / Metabolic

## Description
Cardiolipin (CL) is an important component of the inner mitochondrial membrane where it constitutes about 20% of the total lipid composition. It is essential for the optimal function of numerous enzymes that are involved in mitochondrial energy metabolism (Wikipedia). Cardiolipin biosynthesis occurs mainly in the mitochondria, but there also exists an alternative synthesis route for CDP-diacylglycerol that takes place in the endoplasmic reticulum. This second route may supplement this pathway. All membrane-localized enzymes are coloured dark green in the image. First, dihydroxyacetone phosphate (or glycerone phosphate) from glycolysis is used by the cytosolic enzyme glycerol-3-phosphate dehydrogenase [NAD(+)] to synthesize sn-glycerol 3-phosphate. Second, the mitochondrial outer membrane enzyme glycerol-3-phosphate acyltransferase esterifies an acyl-group to the sn-1 position of sn-glycerol 3-phosphate to form 1-acyl-sn-glycerol 3-phosphate (lysophosphatidic acid or LPA). Third, the enzyme 1-acyl-sn-glycerol-3-phosphate acyltransferase converts LPA into phosphatidic acid (PA or 1,2-diacyl-sn-glycerol 3-phosphate) by esterifying an acyl-group to the sn-2 position of the glycerol backbone. PA is then transferred to the inner mitochondrial membrane to continue cardiolipin synthesis. Fourth, magnesium-dependent phosphatidate cytidylyltransferase catalyzes the conversion of PA into CDP-diacylglycerol. Fifth, CDP-diacylglycerol--glycerol-3-phosphate 3-phosphatidyltransferase synthesizes phosphatidylglycerophosphate (PGP). Sixth, phosphatidylglycerophosphatase and protein-tyrosine phosphatase dephosphorylates PGP to form phosphatidylglycerol (PG). Last, cardiolipin synthase catalyzes the synthesis of cardiolipin by transferring a phosphatidyl group from a second CDP-diacylglycerol to PG. It requires a divalent metal cation cofactor.

## References
PMID 16678169, PMID 21173190, PMID 22409430, PMID 18238778, PMID 16460752, PMID 24549054, PMID 7772607, PMID 14702039, PMID 17974005